Path2Models BMID000000142201: Porphyrin and chlorophyll metabolism
Organism: Thioflavicoccus mobilis 8321
63 reactions and 49 genes.
The model assigns no subsystems; reactions are grouped by the KEGG pathway of their KEGG reaction, so a group may be only a fragment of its pathway. Arrows are two-way because the pipeline did not curate directions.

reaction | equation | compartment | EC | gene rule | PMID
R06271 | 2 H(+) + divinyl protochlorophyllide a <=> monovinyl protochlorophyllide a | intracellular | - | Thimo_2791 | -
ATP-dependent ferredoxin:protochlorophyllide-a 7,8-oxidoreductase | reduced ferredoxin + 2 ATP + chlorophyllide a <=> oxidized ferredoxin + 2 ADP + 2 phosphate + monovinyl protochlorophyllide a | intracellular | 1.3.7.7 | Thimo_3022 or Thimo_3024 or Thimo_3025 | -
chlorophyllide-a:NADP+ oxidoreductase | H(+) + NADPH + divinyl protochlorophyllide a <=> NADP(+) + monovinyl protochlorophyllide a | intracellular | 1.3.1.33, 1.3.1.75 | Thimo_2791 | -
Chlorophyllide-a:NADP+ 7,8-oxidoreductase | H(+) + NADPH + monovinyl protochlorophyllide a <=> NADP(+) + chlorophyllide a | intracellular | 1.3.1.33 | Thimo_3022 or Thimo_3024 or Thimo_3025 | -
chlorophyllide-a:phytyl-diphosphate phytyltransferase | H(+) + diphosphate(3-) + chlorophyll a <=> H(+) + chlorophyllide a + Phytyl diphosphate | intracellular | 2.5.1.62, 3.1.1.14 | Thimo_0921 | -
3-vinylbacteriochlorophyllide-a:ferredoxin oxidoreductase | reduced ferredoxin + chlorophyllide a <=> 3-Vinylbacteriochlorophyllide a + oxidized ferredoxin | intracellular | - | Thimo_3003 or Thimo_3004 or Thimo_3005 | -
3-hydroxyethylbacteriochlorophyllide-a hydro-lyase (3-vinylbacteriochlorophyllide-a-forming) | 3-Vinylbacteriochlorophyllide a + H2O <=> 3-Hydroxyethylbacteriochlorophyllide a | intracellular | 4.2.1.- | Thimo_3026 | -
3-hydroxyethylbacteriochlorophyllide-a:ferredoxin oxidoreductase | reduced ferredoxin + 3-hydroxyethylchlorophyllide a <=> oxidized ferredoxin + 3-Hydroxyethylbacteriochlorophyllide a | intracellular | - | Thimo_3003 or Thimo_3004 or Thimo_3005 | -
R09055 | 3-Hydroxyethylbacteriochlorophyllide a <=> Bacteriochlorophyllide a | intracellular | 1.-.-.- | Thimo_3006 | -
R09058 | 3 H(+) + H(+) + Geranylgeranyl diphosphate + 3 NADPH + Bacteriochlorophyllide a <=> diphosphate(3-) + bacteriochlorophyll a + 3 NADP(+) | intracellular | - | Thimo_0921 or Thimo_0922 | -
L-glutamate-semialdehyde: NADP+ oxidoreductase(L-glutamyl-tRNA(Glu)-forming) | H(+) + NADPH + L-glutamyl-tRNA(Glu) <=> (S)-4-amino-5-oxopentanoic acid zwitterion + NADP(+) + tRNA(Glu) | intracellular | 1.2.1.70 | Thimo_3131 | -
(S)-4-Amino-5-oxopentanoate 4,5-aminomutase | 5-aminolevulinate <=> (S)-4-amino-5-oxopentanoic acid zwitterion | intracellular | 5.4.3.8 | Thimo_0069 | -
R05812 | H(+) + cobalt-precorrin-6A + NADPH <=> NADP(+) + cobalt-dihydro-precorrin 6 | intracellular | 1.3.1.54 | Thimo_3553 | -
precorrin-6Y:NADP+ oxidoreductase | H(+) + H(+) + precorrin-6A + NADPH <=> NADP(+) + precorrin-6B | intracellular | 1.3.1.54 | Thimo_3553 | -
R09057 | 3 H(+) + Bacteriochlorophyllide b + Geranylgeranyl diphosphate + 3 NADPH <=> diphosphate(3-) + 3 NADP(+) + Bacterio-chlorophyll b | intracellular | - | Thimo_0921 or Thimo_0922 | -
magnesium-protoporphyrin-IX 13-monomethyl ester,NADPH:oxygen oxidoreductase (hydroxylating) | H2O + NADP(+) + 131-hydroxy-magnesium-protoporphyrin IX 13-monomethyl ester <=> H(+) + dioxygen + NADPH + magnesium-protoporphyrin IX 13-monomethyl ester | intracellular | 1.14.13.81 | Thimo_0493 | -
R06268 | H2O + an oxidized electron acceptor + magnesium-protoporphyrin IX 13-monomethyl ester <=> AH2 + 131-hydroxy-magnesium-protoporphyrin IX 13-monomethyl ester | intracellular | - | Thimo_0493 | -
R06270 | AH2 + divinyl protochlorophyllide a <=> an oxidized electron acceptor + 131-oxo-magnesium-protoporphyrin IX 13-monomethyl ester | intracellular | - | Thimo_0493 | -
R06269 | AH2 + 131-oxo-magnesium-protoporphyrin IX 13-monomethyl ester <=> an oxidized electron acceptor + 131-hydroxy-magnesium-protoporphyrin IX 13-monomethyl ester | intracellular | - | Thimo_0493 | -
magnesium-protoporphyrin-IX 13-monomethyl ester,NADPH:oxygen oxidoreductase (hydroxylating) | 2 H2O + NADP(+) + 131-oxo-magnesium-protoporphyrin IX 13-monomethyl ester <=> H(+) + dioxygen + NADPH + 131-hydroxy-magnesium-protoporphyrin IX 13-monomethyl ester | intracellular | 1.14.13.81 | Thimo_0493 | -
Coproporphyrinogen:oxygen oxidoreductase(decarboxylating) | 2 H(+) + dioxygen + coproporphyrinogen III(4-) <=> 2 CO(2) + 2 H2O + protoporphyrinogen(2-) | intracellular | 1.3.3.3 | Thimo_0836 or Thimo_0078 or Thimo_0426 or Thimo_2790 | -
coproporphyrinogen-III:S-adenosyl-L-methionine oxidoreductase(decarboxylating) | 2 CO(2) + 2 5'-deoxyadenosine + protoporphyrinogen(2-) + 2 L-methionine zwitterion <=> 2 S-adenosyl-L-methionine + coproporphyrinogen III(4-) | intracellular | 1.3.99.22 | Thimo_0078 or Thimo_0426 or Thimo_2790 or Thimo_0836 | -
S-adenosyl-L-methionine:magnesium-protoporphyrin-IX O-methyltransferase | S-adenosyl-L-homocysteine + magnesium-protoporphyrin IX 13-monomethyl ester <=> S-adenosyl-L-methionine + Mg-protoporphyrin | intracellular | 2.1.1.11 | Thimo_3021 | -
S-adenosyl-L-methionine:uroporphyrin-III C-methyltransferase | H(+) + 2 S-adenosyl-L-homocysteine + dihydrosirohydrochlorin <=> 2 S-adenosyl-L-methionine + uroporphyrinogen III(8-) | intracellular | 2.1.1.107 | Thimo_2640 | -
S-adenosyl-L-methionine:cobalt-factor-II C20-methyltransferase | H(+) + S-adenosyl-L-homocysteine + cobalt-factor III <=> S-adenosyl-L-methionine + cobalt-sirohydrochlorin | intracellular | 2.1.1.151 | Thimo_3555 | -
R05809 | S-adenosyl-L-homocysteine + cobalt-precorrin 4 <=> S-adenosyl-L-methionine + cobalt-precorrin 3 | intracellular | 2.1.1.131 | Thimo_3554 | -
cobalt-precorrin-4 methyltransferase | H(+) + S-adenosyl-L-homocysteine + cobalt-precorrin 5 <=> S-adenosyl-L-methionine + cobalt-precorrin 4 | intracellular | 2.1.1.133 | Thimo_3550 | -
S-adenosyl-L-methionine:precorrin-4 C20-methyltransferase | H(+) + precorrin-3A(7-) + S-adenosyl-L-homocysteine <=> S-adenosyl-L-methionine + dihydrosirohydrochlorin | intracellular | 2.1.1.130 | Thimo_3555 | -
S-adenosyl-L-methionine:precorrin-3B C17-methyltransferase | 2 H(+) + precorrin-4(8-) + S-adenosyl-L-homocysteine <=> precorrin-3B(7-) + S-adenosyl-L-methionine | intracellular | 2.1.1.131 | Thimo_3554 | -
S-adenosyl-L-methionine:precorrin-4 C11 methyltransferase | H(+) + precorrin-5(8-) + S-adenosyl-L-homocysteine <=> precorrin-4(8-) + S-adenosyl-L-methionine | intracellular | 2.1.1.133 | Thimo_3550 | -
R05219 | 2 H(+) + precorrin-6A + S-adenosyl-L-homocysteine + acetate <=> precorrin-5(8-) + S-adenosyl-L-methionine + H2O | intracellular | 2.1.1.152 | Thimo_0503 | -
S-Adenosyl-L-methionine:1-precorrin-6Y C5,15-methyltransferase (C-12-decarboxylating) | 2 H(+) + CO(2) + precorrin-8X(7-) + 2 S-adenosyl-L-homocysteine <=> 2 S-adenosyl-L-methionine + precorrin-6B | intracellular | 2.1.1.132 | Thimo_3552 | -
R09062 | S-adenosyl-L-homocysteine + Bacteriochlorophyllide d <=> 3-Vinylbacteriochlorophyllide d + S-adenosyl-L-methionine + H2O | intracellular | - | Thimo_3026 | -
S-Adenosyl-L-methionine:uroporphyrin-III C-methyltransferase | H(+) + NADH(2-) + sirohydrochlorin <=> NAD(+) + dihydrosirohydrochlorin | intracellular | 1.3.1.76, 2.1.1.107 | Thimo_2640 | -
Uroporphyrinogen-III carboxy-lyase | 4 H(+) + uroporphyrinogen III(8-) <=> 4 CO(2) + coproporphyrinogen III(4-) | intracellular | 4.1.1.37 | Thimo_3618 | -
Uroporphyrinogen I carboxy-lyase | 4 H(+) + uroporphyrinogen I <=> 4 CO(2) + coproporphyrinogen I | intracellular | 4.1.1.37 | Thimo_3618 | -
Hydroxymethylbilane hydro-lyase(cyclizing) | H2O + uroporphyrinogen III(8-) <=> preuroporphyrinogen(8-) | intracellular | 4.2.1.75 | Thimo_1360 | -
porphobilinogen:(4-[2-carboxyethyl]-3-[carboxymethyl]pyrrol-2-yl)methyltransferase (hydrolysing) | H2O + 4 porphobilinogen(1-) <=> 4 NH4(+) + preuroporphyrinogen(8-) | intracellular | 2.5.1.61, 4.2.1.24, 4.3.1.8 | Thimo_1359 | -
Magnesium-protoporphyrin IX chelatase | H2O + ATP + Mg(2+) + Protoporphyrin <=> 3 H(+) + ADP + phosphate + Mg-protoporphyrin | intracellular | 6.6.1.1 | Thimo_2772 or Thimo_3014 or Thimo_3015 or Thimo_3023 | -
magnesium-protoporphyrin-IX 13-monomethyl ester,NADPH:oxygen oxidoreductase (hydroxylating) | 2 H2O + NADP(+) + divinyl protochlorophyllide a <=> H(+) + dioxygen + NADPH + 131-oxo-magnesium-protoporphyrin IX 13-monomethyl ester | intracellular | 1.14.13.81 | Thimo_0493 | -
L-glutamate:tRNA(Glu) ligase (AMP-forming) | ATP + L-glutamate + tRNA(Glu) <=> diphosphate(3-) + AMP + L-glutamyl-tRNA(Glu) | intracellular | 6.1.1.17, 6.1.1.24 | Thimo_2078 | -
R05222 | H(+) + GTP + adenosylcobinamide phosphate(1-) <=> diphosphate(3-) + adenosylcobinamide-GDP | intracellular | 2.7.7.62 | Thimo_0502 | -
R05223 | H(+) + GMP(3-) + adenosylcobalamin <=> adenosylcobinamide-GDP + alpha-ribazole | intracellular | 2.7.8.26 | Thimo_3122 | -
R04594 | alpha-ribazole + phosphate <=> alpha-ribazole 5'-phosphate(2-) + H2O | intracellular | 3.1.3.73 | Thimo_3123 | -
Nicotinate-nucleotide:dimethylbenzimidazole phospho-D-ribosyltransferase | H(+) + alpha-ribazole 5'-phosphate(2-) + nicotinate <=> 5,6-dimethylbenzimidazole + nicotinate beta-D-ribonucleotide | intracellular | 2.4.2.21 | Thimo_3407 | -
chlorophyllide-b:phytyl-diphosphate phytyltransferase | H(+) + chlorophyll b + diphosphate(3-) <=> H(+) + Phytyl diphosphate + chlorophyllide b | intracellular | 2.5.1.-, 2.5.1.62 | Thimo_0921 | -
chlorophyll chlorophyllidohydrolase | H(+) + phytol + chlorophyllide b <=> chlorophyll b + H2O | intracellular | 3.1.1.14 | Thimo_0921 | -
3-hydroxyethylchlorophyllide-a hydro-lyase (chlorophyllide-a-forming) | H2O + chlorophyllide a <=> 3-hydroxyethylchlorophyllide a | intracellular | 4.2.1.- | Thimo_3026 | -
chlorophyll chlorophyllidohydrolase | H2O + chlorophyll a <=> H(+) + phytol + chlorophyllide a | intracellular | 3.1.1.14 | Thimo_0921 | -
protoheme ferro-lyase (protoporphyrin-forming) | 2 H(+) + heme b <=> Fe(2+) + Protoporphyrin | intracellular | 4.99.1.1 | Thimo_1839 | -
S-Adenosyl-L-methionine:uroporphyrin-III C-methyltransferase | H(+) + 2 H(+) + siroheme <=> Fe(2+) + sirohydrochlorin | intracellular | 4.99.1.4 | Thimo_2640 | -
5-aminolevulinate hydro-lyase (adding 5-aminolevulinate and cyclizing; porphobilinogen-forming) | H(+) + 2 H2O + porphobilinogen(1-) <=> 2 5-aminolevulinate | intracellular | 4.2.1.24 | Thimo_0133 | -
Precorrin 8X 11,12-methylmutase | H(+) + precorrin-8X(7-) <=> hydrogenobyrinate | intracellular | 5.4.1.2 | Thimo_3556 | -
R05224 | 2 H2O + 2 ATP + 2 L-glutamine zwitterion + hydrogenobyrinate <=> 2 H(+) + 2 ADP + 2 L-glutamate + 2 phosphate + hydrogenobyrinate a,c-diamide | intracellular | 6.3.5.9 | Thimo_0155 or Thimo_0500 | -
cobyrinate:L-glutamine amido-ligase (ADP-forming) | 2 H(+) + 2 ADP + 2 L-glutamate + 2 phosphate + cob(II)yrinic acid a,c diamide(4-) <=> cob(II)yrinate(6-) + 2 H2O + 2 ATP + 2 L-glutamine zwitterion | intracellular | 6.3.5.11 | Thimo_0155 or Thimo_0500 | -
R05814 | cob(II)yrinate(6-) <=> cobalt-precorrin-8X | intracellular | 5.4.1.2 | Thimo_3556 | -
R05225 | 4 H(+) + 4 ADP + adenosylcobyrate + 4 L-glutamate + 4 phosphate <=> adenosylcob(III)yrinate a,c-diamide + 4 H2O + 4 ATP + 4 L-glutamine zwitterion | intracellular | 6.3.5.10 | Thimo_0473 or Thimo_0484 or Thimo_3406 | -
cobalt-precorrin 5A acylhydrolase | H(+) + acetaldehyde + Cobalt-precorrin 5B <=> 2 H(+) + H2O + cobalt-precorrin 5 | intracellular | 3.7.1.12 | Thimo_3551 | -
R05221 | H(+) + ADP + adenosylcobinamide phosphate(1-) <=> ATP + adenosylcobinamide | intracellular | 2.7.1.156 | Thimo_0502 | -
R06558 | H(+) + GTP + adenosylcobinamide <=> H(+) + GDP(2-) + adenosylcobinamide phosphate(1-) | intracellular | 2.7.1.156 | Thimo_0502 | -
adenosylcobyric acid:(R)-1-aminopropan-2-yl phosphate ligase | H(+) + ADP + adenosylcobinamide phosphate(1-) + phosphate <=> (R)-1-ammoniopropan-2-yl phosphate(1-) + ATP + adenosylcobyrate | intracellular | 6.3.1.10 | Thimo_0501 or Thimo_3405 | -
adenosylcobyric acid:(R)-1-aminopropan-2-ol ligase (ADP-forming) | H(+) + adenosylcobinamide + ADP + phosphate <=> (2R)-2-hydroxypropylammonium + ATP + adenosylcobyrate | intracellular | 6.3.1.10 | Thimo_0501 or Thimo_3405 | -
adenosylcobinamide amidohydrolase | H2O + adenosylcobinamide <=> (2R)-2-hydroxypropylammonium + adenosylcobyrate | intracellular | 3.5.1.90 | Thimo_0501 or Thimo_3405 | -